# Caprolactam degradation - Citrobacter sp. LUTT5
KEGG pathway citr00930
Organism: Citrobacter sp. LUTT5 (Prokaryotes > Bacteria > Enterobacteria > Citrobacter)
Genes are placed on KEGG's reference pathway by orthology. The organism may not use every step.
Only part of this genome's gene assignments is listed here.
Class: Metabolism > Xenobiotics biodegradation and metabolism

Reactions
  5-Carboxy-2-pentenoyl-CoA => (3S)-3-Hydroxyadipyl-CoA. 5-Carboxy-2-pentenoyl-CoA + H2O <=> (3S)-3-Hydroxyadipyl-CoA (R06942, EC 4.2.1.17). Catalysed by enoyl-CoA hydratase: GUC46_14425; 3-hydroxyacyl-CoA dehydrogenase / enoyl-CoA hydratase / 3-hydroxybutyryl-CoA epimerase: fadJ (GUC46_07350); 3-hydroxyacyl-CoA dehydrogenase / enoyl-CoA hydratase / 3-hydroxybutyryl-CoA epimerase / enoyl-CoA isomerase: fadB (GUC46_23265).
  (3S)-3-Hydroxyadipyl-CoA => 3-Oxoadipyl-CoA. (3S)-3-Hydroxyadipyl-CoA + NAD+ <=> 3-Oxoadipyl-CoA + NADH + H+ (R06941, EC 1.1.1.35). Catalysed by 3-hydroxyacyl-CoA dehydrogenase / enoyl-CoA hydratase / 3-hydroxybutyryl-CoA epimerase: fadJ; 3-hydroxyacyl-CoA dehydrogenase / enoyl-CoA hydratase / 3-hydroxybutyryl-CoA epimerase / enoyl-CoA isomerase: fadB.
